Galactose metabolism in Lactobacillus helveticus H9
Subsystem of Lactobacillus helveticus H9 (Tjmoutinho/Lactobacillus), a genome-scale metabolic model of Lactobacillus helveticus H9. It holds 12 reactions and 12 genes.
The model file names no subsystems; reactions are grouped by the subsystem or pathway that their identifiers have in BiGG, VMH, KEGG or MetaCyc, so a group may be only a fragment of its pathway.

1. UTP:D-Tagatose 6-phosphate 1-phosphotransferase (rxn02316_c), EC 2.7.1.11
   UTP + D-Tagatose 6-phosphate <-> UDP + H+ + D-Tagatose 1,6-biphosphate  (cytosol)
   Genes: 767456_._3_._peg_._2066 or 767456_._3_._peg_._2067

2. CTP:D-Tagatose 6-phosphate 1-phosphotransferase (rxn02315_c), EC 2.7.1.11
   CTP + D-Tagatose 6-phosphate <-> H+ + CDP + D-Tagatose 1,6-biphosphate  (cytosol)
   Genes: 767456_._3_._peg_._2066 or 767456_._3_._peg_._2067

3. ATP:D-tagatose-6-phosphate 1-phosphotransferase (rxn02314_c), EC 2.7.1.11, 2.7.1.144, 2.7.1.56
   ATP + D-Tagatose 6-phosphate <-> ADP + H+ + D-Tagatose 1,6-biphosphate  (cytosol)
   Genes: 767456_._3_._peg_._1859 or 767456_._3_._peg_._1025 or (767456_._3_._peg_._2066 or 767456_._3_._peg_._2067) or 767456_._3_._peg_._1508

4. ITP:D-Tagatose 6-phosphate 1-phosphotransferase (rxn02317_c), EC 2.7.1.11
   ITP + D-Tagatose 6-phosphate <-> H+ + IDP + D-Tagatose 1,6-biphosphate  (cytosol)
   Genes: 767456_._3_._peg_._2066 or 767456_._3_._peg_._2067

5. UDPglucose 4-epimerase (rxn00214_c), EC 5.1.3.2
   UDP-glucose <-> UDP-galactose  (cytosol)
   Genes: 767456_._3_._peg_._1553

6. UTP:alpha-D-galactose-1-phosphate uridylyltransferase (rxn00355_c), EC 2.7.7.10
   UTP + D-Galactose 1-phosphate <-> PPi + UDP-galactose  (cytosol)
   Genes: 767456_._3_._peg_._1507 or 767456_._3_._peg_._1900 or 767456_._3_._peg_._593

7. a-galactosidase (stachyose) (rxn02596_c), EC 3.2.1.22
   H2O + Stachyose -> Galactose + Melitose  (cytosol)
   Genes: 767456_._3_._peg_._456 or 767456_._3_._peg_._457

8. melibiose galactohydrolase (rxn00817_c), EC 3.2.1.22
   H2O + Melibiose <-> D-Glucose + Galactose  (cytosol)
   Genes: 767456_._3_._peg_._456 or 767456_._3_._peg_._457

9. ATP:D-galactose 1-phosphotransferase (rxn00808_c), EC 2.7.1.6
   ATP + Galactose <-> ADP + H+ + D-Galactose 1-phosphate  (cytosol)
   Genes: 767456_._3_._peg_._1508

10. Raffinose galactohydrolase (rxn00818_c), EC 3.2.1.22
   H2O + Melitose -> Sucrose + Galactose  (cytosol)
   Genes: 767456_._3_._peg_._456 or 767456_._3_._peg_._457

11. 2-dehydro-3-deoxy-D-galactonate-6-phosphate D-glyceraldehyde-3-phosphate-lyase (pyruvate-forming) (rxn00783_c), EC 4.1.2.21, 4.1.2.55
   2-Dehydro-3-deoxy-D-galactonate 6-phosphate <-> Pyruvate + Glyceraldehyde3-phosphate  (cytosol)
   Genes: 767456_._3_._peg_._1164

12. rxn03838 (rxn03838_c), EC 3.2.1.22
   H2O + Manninotriose -> Galactose + Melibiose  (cytosol)
   Genes: 767456_._3_._peg_._456 or 767456_._3_._peg_._457